# Cardiolipin Biosynthesis CL(8:0/i-17:0/i-18:0/18:2(9Z,11Z)) (SMP0451268)

Organism: Homo sapiens
Category: Metabolite Pathway / Metabolic

## Summary
Cardiolipin (CL) is an important component of the inner mitochondrial membrane where it constitutes about 20% of the total lipid composition. It is essential for the optimal function of numerous enzymes that are involved in mitochondrial energy metabolism (Wikipedia). Cardiolipin biosynthesis occurs mainly in the mitochondria, but there also exists an alternative synthesis route for CDP-diacylglycerol that takes place in the endoplasmic reticulum. This second route may supplement this pathway. All membrane-localized enzymes are coloured dark green in the image. First, dihydroxyacetone phosphate (or glycerone phosphate) from glycolysis is used by the cytosolic enzyme glycerol-3-phosphate dehydrogenase [NAD(+)] to synthesize sn-glycerol 3-phosphate. Second, the mitochondrial outer membrane enzyme glycerol-3-phosphate acyltransferase esterifies an acyl-group to the sn-1 position of sn-glycerol 3-phosphate to form 1-acyl-sn-glycerol 3-phosphate (lysophosphatidic acid or LPA). Third, the enzyme 1-acyl-sn-glycerol-3-phosphate acyltransferase converts LPA into phosphatidic acid (PA or 1,2-diacyl-sn-glycerol 3-phosphate) by esterifying an acyl-group to the sn-2 position of the glycerol backbone. PA is then transferred to the inner mitochondrial membrane to continue cardiolipin synthesis. Fourth, magnesium-dependent phosphatidate cytidylyltransferase catalyzes the conversion of PA into CDP-diacylglycerol. Fifth, CDP-diacylglycerol--glycerol-3-phosphate 3-phosphatidyltransferase synthesizes phosphatidylglycerophosphate (PGP). Sixth, phosphatidylglycerophosphatase and protein-tyrosine phosphatase dephosphorylates PGP to form phosphatidylglycerol (PG). Last, cardiolipin synthase catalyzes the synthesis of cardiolipin by transferring a phosphatidyl group from a second CDP-diacylglycerol to PG. It requires a divalent metal cation cofactor.

## Proteins
Glycerol-3-phosphate dehydrogenase [NAD(+)], cytoplasmic (GPD1, P21695); 1-Acyl-sn-glycerol-3-phosphate acyltransferase epsilon (AGPAT5, Q9NUQ2); Phosphatidate cytidylyltransferase 2 (CDS2, O95674); CDP-diacylglycerol--glycerol-3-phosphate 3-phosphatidyltransferase, mitochondrial (PGS1, Q32NB8); Phosphatidylglycerophosphatase and protein-tyrosine phosphatase 1 (PTPMT1, Q8WUK0); Cardiolipin synthase (CRLS1, Q9UJA2); Glycerol-3-phosphate acyltransferase

## Genes in the diagram
GPAM

## Metabolites
CDP-DG(i-18:0/18:2(9Z,11Z)); Coenzyme A; Cytidine monophosphate; Cytidine triphosphate; Dihydroxyacetone phosphate; Glycerol 3-phosphate; Hydrogen Ion; Isoheptadecanoyl-CoA; LysoPA(8:0/0:0); NAD; NADH; Octanoyl-CoA; PA(8:0/i-17:0); PG(16:0/16:0); Phosphate; Pyrophosphate; Water

## Reactions among these elements
1. Dihydroxyacetone phosphate + NADH => Glycerol 3-phosphate + NAD; catalyst: Glycerol-3-phosphate dehydrogenase [NAD(+)], cytoplasmic (GPD1)
2. Octanoyl-CoA + Glycerol 3-phosphate => Coenzyme A + LysoPA(8:0/0:0); catalyst: Glycerol-3-phosphate acyltransferase (GPAM)
3. LysoPA(8:0/0:0) + Isoheptadecanoyl-CoA => Coenzyme A + PA(8:0/i-17:0); catalyst: 1-Acyl-sn-glycerol-3-phosphate acyltransferase epsilon

## References
PMID 16678169, PMID 21173190, PMID 22409430, PMID 16460752, PMID 24549054, PMID 7772607, PMID 14702039, PMID 17974005